One subsystem of SRR9206484.asm1 (Gibbons-Lab/2021_microbiome_course_data), a genome-scale metabolic model of an organism or community that the file does not name: 3 reactions and 2 genes.
The model file names no subsystems; reactions are grouped by the subsystem or pathway that their identifiers have in BiGG, VMH, KEGG or MetaCyc, so a group may be only a fragment of its pathway.

1. Myo Inositol 1 phosphate synthase, EC 5.5.1.4
   D-Glucose 6-phosphate -> 1D-myo-Inositol 1-phosphate  (cytosol)
   Genes: k141_91_21

2. 1D-myo-inositol-3-phosphate lyase (isomerizing), EC 5.5.1.4
   D-Glucose 6-phosphate <-> 1D-myo-Inositol 3-phosphate  (cytosol)
   Genes: k141_91_21

3. 1D-myo-Inositol 3-phosphate phosphohydrolase, EC 3.1.3.25
   H2O + 1D-myo-Inositol 3-phosphate -> Myo-Inositol + Phosphate  (cytosol)
   Genes: k141_58_2

Subsystem: Inositol phosphate metabolism